One subsystem of AGORA2 Enterococcus mundtii CRL35, a genome-scale metabolic model of Enterococcus mundtii CRL35, version 2.01: 10 reactions and 7 genes.

1. dihydrofolate synthase, EC 6.3.2.12
   ATP + Dihydropteroate + L-glutamate → ADP + 7,8-Dihydrofolate + proton + hydrogenphosphate  (cytosol)
   Genes: AK89_RS07500 and AK89_RS07500

2. dihydrofolate reductase, EC 1.5.1.3
   7,8-Dihydrofolate + Nicotinamide adenine dinucleotide phosphate ⇌ Folate + Nicotinamide adenine dinucleotide phosphate - reduced  (cytosol)
   Genes: AK89_RS03950 or AK89_RS02885 or AK89_RS01580

3. Dihydrofolate Reductase, EC 1.5.1.3
   7,8-Dihydrofolate + proton + Nicotinamide adenine dinucleotide phosphate - reduced ⇌ Nicotinamide adenine dinucleotide phosphate + 5,6,7,8-Tetrahydrofolate  (cytosol)
   Genes: AK89_RS01580 or AK89_RS02885 or AK89_RS03950

4. TetrahydrofolateL-glutamate gamma-ligase (ADP-forming), EC 6.3.2.17
   ATP + L-glutamate + 5,6,7,8-Tetrahydrofolate → ADP + proton + hydrogenphosphate + Tetrahydrofolyl-[Glu](2)  (cytosol)
   Genes: AK89_RS07500 and AK89_RS07500

5. Formate-Tetrahydrofolate Ligase, EC 6.3.2.17
   ATP + Formate + 5,6,7,8-Tetrahydrofolate → 10-Formyltetrahydrofolate + ADP + hydrogenphosphate  (cytosol)
   Genes: AK89_RS04335

6. Folylpolyglutamate Synthetase (10Fthf), EC 6.3.2.17
   10-Formyltetrahydrofolate + ATP + 4 L-glutamate → 10-formyltetrahydrofolate-[Glu](5) + ADP + 3 Water + proton + hydrogenphosphate  (cytosol)
   Genes: AK89_RS07500 and AK89_RS07500

7. Methenyltetrahydrofolate Cyclohydrolase, EC 3.5.4.9
   Water + 5,10-Methenyltetrahydrofolate ⇌ 10-Formyltetrahydrofolate + proton  (cytosol)
   Genes: AK89_RS04335 or (AK89_RS10525 and AK89_RS10525)

8. 5-Formethyltetrahydrofolate Cyclo-Ligase, EC 6.3.3.2
   5-formyltetrahydrofolate(2-) + ATP → ADP + 5,10-Methenyltetrahydrofolate + hydrogenphosphate  (cytosol)
   Genes: AK89_RS02805

9. Methylenetetrahydrofolate Dehydrogenase (NADP), EC 1.5.1.5
   5,10-Methylenetetrahydrofolate + Nicotinamide adenine dinucleotide phosphate ⇌ 5,10-Methenyltetrahydrofolate + Nicotinamide adenine dinucleotide phosphate - reduced  (cytosol)
   Genes: AK89_RS10525 and AK89_RS10525

10. methylenetetrahydrofolate reductase NADPH2, EC 1.5.1.20
   5-Methyltetrahydrofolate + Nicotinamide adenine dinucleotide phosphate ⇌ 2 proton + 5,10-Methylenetetrahydrofolate + Nicotinamide adenine dinucleotide phosphate - reduced  (cytosol)

Genes: AK89_RS03950, AK89_RS02885, AK89_RS01580, AK89_RS07500, AK89_RS02805, AK89_RS04335, AK89_RS10525

Subsystem: Folate metabolism